Nitrogen metabolism in Escherichia coli (genome 562.28696)
Subsystem of BiGGr 562_28696, a genome-scale metabolic model of Escherichia coli (genome 562.28696). It holds 14 reactions and 12 genes.
The model file names no subsystems; reactions are grouped by the subsystem or pathway that their identifiers have in BiGG, VMH, KEGG or MetaCyc, so a group may be only a fragment of its pathway.

1. HCO3 equilibration reaction
   CO2 + H2O <-> hydron + hydrogencarbonate  (cytosol)
   Genes: KGIMLKEO_03685 or KGIMLKEO_03882
   Rhea 10748

2. Cyanate aminohydrolase, EC 4.2.1.104
   cyanate + 3 hydron + hydrogencarbonate -> 2 CO2 + ammonium  (cytosol)
   Genes: KGIMLKEO_03883

3. Ureidoglycolate hydrolase, EC 3.5.1.116, 3.5.3.19
   H2O + 2 hydron + (-)-ureidoglycolate -> CO2 + glyoxylate + 2 ammonium  (cytosol)
   Genes: KGIMLKEO_04053
   Rhea 19809

4. Carbamate kinase, EC 2.7.2.2
   ATP(4-) + CO2 + ammonium <-> ADP(3-) + carbamoyl phosphate(2-) + 2 hydron  (cytosol)
   Genes: KGIMLKEO_04068

5. NADH:flavorubredoxin oxidoreductase, EC 1.7.1.14
   hydron + NADH(2-) + 2 nitric oxide -> H2O + dinitrogen oxide + NAD(1-)  (cytosol)
   Genes: KGIMLKEO_01696 and KGIMLKEO_01695
   Rhea 29607

6. Allantoate amidinohydrolase
   allantoate + H2O + 2 hydron -> CO2 + ammonium + (S)-2-ureidoglycine zwitterion  (cytosol)
   Genes: KGIMLKEO_04063
   Rhea 27485

7. ureidoglycine aminohydrolase
   H2O + (S)-2-ureidoglycine zwitterion -> ammonium + (-)-ureidoglycolate  (cytosol)
   Genes: KGIMLKEO_04062
   Rhea 25241

8. allantoinase, EC 3.5.2.5
   1-(5-hydroxy-2-oxo-2,3-dihydroimidazol-4-yl)urea + H2O -> allantoate + hydron  (cytosol)
   Genes: KGIMLKEO_04059

9. nitric oxide dioxygenase, EC 1.14.12.17
   NADPH(4-) + 2 nitric oxide + 2 dioxygen -> hydron + NADP(3-) + 2 nitrate  (cytosol)
   Genes: KGIMLKEO_01551
   Rhea 19465

10. nitric oxide dioxygenase, EC 1.14.12.17
   NADH(2-) + 2 nitric oxide + 2 dioxygen -> hydron + NAD(1-) + 2 nitrate  (cytosol)
   Genes: KGIMLKEO_01551
   Rhea 19469

11. 4-(2-Aminoethyl)-1,2-benzenediol:oxygen oxidoreductase(deaminating)(flavin-containing), EC 1.4.3.21, 1.4.3.4, 1.4.9.2
   dopaminium(1+) + H2O + dioxygen -> 3,4-dihydroxyphenylacetaldehyde + hydrogen peroxide + ammonium  (periplasm)
   Genes: KGIMLKEO_00659
   Rhea 27946

12. Tyramine:oxygen oxidoreductase(deaminating)(flavin-containing) (periplasm), EC 1.4.3.21, 1.4.3.22, 1.4.3.4
   H2O + dioxygen + tyraminium -> (4-hydroxyphenyl)acetaldehyde + hydrogen peroxide + ammonium  (periplasm)
   Genes: KGIMLKEO_00659
   Rhea 30591

13. Phenethylamine oxidase, EC 1.4.3.21, 1.4.3.22, 1.4.3.4
   H2O + dioxygen + 2-phenylethanaminium -> hydrogen peroxide + ammonium + phenylacetaldehyde  (periplasm)
   Genes: KGIMLKEO_00659
   Rhea 25265

14. oxamate transcarbamoylase, EC 2.1.3.5
   oxalurate + phosphate -> carbamoyl phosphate(2-) + oxamate  (cytosol)
   Rhea 22984